Aminobenzoate degradation in Gardnerella vaginalis JCP8481B
Subsystem of 1261070.4 (emmamglass/bacterialvaginosis_interactions), a genome-scale metabolic model of Gardnerella vaginalis JCP8481B. It holds 3 reactions and 2 genes.
The model file names no subsystems; reactions are grouped by the subsystem or pathway that their identifiers have in BiGG, VMH, KEGG or MetaCyc, so a group may be only a fragment of its pathway.
Identifiers like lagg:B0E33_10030 are KEGG genes, often of other species, which seem to stand in for this genome's matching genes.

1. Acylamide aminohydrolase, EC 3.5.1.4
   Benzamide + H2O => Benzoate + NH3  (cytosol)
   Genes: lagg:B0E33_10030

2. nitrosobenzene:NADP+ oxidoreductase, EC 1.7.1.-
   Nitrobenzol + NADPH + H+ <=> Nitrosobenzene + H2O + NADP  (cytosol)
   Genes: ag:AAK26512

3. hydroxylaminobenzene:NADP+ oxidoreductase, EC 1.7.1.-
   NADPH + H+ + Nitrosobenzene <=> N-Hydroxyarylamine + NADP  (cytosol)
   Genes: ag:AAK26512